KBase model GCF_000019665.1: Biotin metabolism
Organism: Methylacidiphilum infernorum V4
3 reactions and 4 genes.
The model file names no subsystems; reactions are grouped by the subsystem or pathway that their identifiers have in BiGG, VMH, KEGG or MetaCyc, so a group may be only a fragment of its pathway.

- L-Alanine + H+ + Pimeloyl-CoA -> CoA + CO2 + 8-Amino-7-oxononanoate in the cytosol. 6-Carboxyhexanoyl-CoA:L-alanine C-carboxyhexanoyltransferase (decarboxylating) (EC 2.3.1.47), encoded by MINF_RS06445. KEGG R03210.
- S-Adenosyl-L-methionine + 8-Amino-7-oxononanoate <-> 7-8-Diaminononanoate + S-Adenosyl-4-methylthio-2-oxobutanoate in the cytosol. S-Adenosyl-L-methionine:8-amino-7-oxononanoate aminotransferase (EC 2.6.1.62), encoded by MINF_RS04510 and MINF_RS06440. KEGG R03231.
- ATP + CO2 + 7-8-Diaminononanoate -> ADP + Phosphate + 3 H+ + Dethiobiotin in the cytosol. 7,8-Diaminononanoate:carbon-dioxide cyclo-ligase (EC 6.3.3.3), encoded by MINF_RS05105. KEGG R03182.